Anaplerotic Reactions in an organism or community that the file does not name
Subsystem of SRR9205822.asm1 (Gibbons-Lab/2021_microbiome_course_data), a genome-scale metabolic model of an organism or community that the file does not name. It holds 4 reactions and 4 genes.
The model file names no subsystems; reactions are grouped by the subsystem or pathway that their identifiers have in BiGG, VMH, KEGG or MetaCyc, so a group may be only a fragment of its pathway.

1. Malic enzyme (NAD) (ME1), EC 1.1.1.38, 1.1.1.39
   L-Malate + NAD+ -> CO2 + NADH + Pyruvate  (cytosol)
   Genes: k141_63_243

2. Malic enzyme (NADP) (ME2), EC 1.1.1.40
   L-Malate + NADP+ -> CO2 + NADPH + Pyruvate  (cytosol)
   Genes: k141_63_243

3. Inorganic diphosphatase (PPA), EC 3.6.1.1
   H2O + Diphosphate -> H+ + 2 Phosphate  (cytosol)
   Genes: k141_21_39 or k141_40_71

4. Phosphoenolpyruvate carboxykinase (PPCK), EC 4.1.1.49
   ATP + Oxaloacetate -> ADP + CO2 + Phosphoenolpyruvate  (cytosol)
   Genes: k141_38_26